A KEGG organism pathway
Organism: Ralstonia solanacearum UY031 (Prokaryotes > Bacteria > Betaproteobacteria > Ralstonia)
The steps and any description are KEGG's general ones. This genome's genes are matched to them by orthology.
Only part of this genome's gene assignments is listed here.

Reaction sequence 1 (genes listed for only part of it)
1. D-Glucose 1-phosphate => ADP-glucose. Reaction R00948.
2. ADP-glucose => Amylose. ADP-glucose + Amylose <=> ADP + Amylose (R02421, EC 2.4.1.21). Catalysed by starch synthase: glgA (RSUY_35770).
3. Amylose <=> Starch (R02110, EC 2.4.1.18). Catalysed by 1,4-alpha-glucan branching enzyme: glgB (RSUY_35740).
4. Starch => Maltodextrin. Reaction R11261.
5. Maltodextrin <=> 1-alpha-D-[(1->4)-alpha-D-Glucosyl](n-1)-alpha-D-glucopyranoside (R01824, EC 5.4.99.15). Catalysed by (1->4)-alpha-D-glucan 1-alpha-D-glucosylmutase: treY (RSUY_35700).
6. 1-alpha-D-[(1->4)-alpha-D-Glucosyl](n-1)-alpha-D-glucopyranoside => alpha,alpha-Trehalose. 1-alpha-D-[(1->4)-alpha-D-Glucosyl](n-1)-alpha-D-glucopyranoside + H2O <=> alpha,alpha-Trehalose + Maltodextrin (R11256, EC 3.2.1.141). Catalysed by maltooligosyltrehalose trehalohydrolase: treZ (RSUY_35720).

Further reactions
D-Glucose 1-phosphate => UDP-glucose. UTP + D-Glucose 1-phosphate <=> Diphosphate + UDP-glucose (R00289, EC 2.7.7.9). Catalysed by UTP--glucose-1-phosphate uridylyltransferase: gtaB_1 (RSUY_12180), gtaB_2 (RSUY_32160).
Starch => D-Glucose 1-phosphate. Starch + Orthophosphate <=> Amylose + D-Glucose 1-phosphate (R02111, EC 2.4.1.1). Catalysed by 4-alpha-glucanotransferase: malQ (RSUY_35710).
D-Glucose 1-phosphate <=> D-Glucose 6-phosphate (R08639, EC 5.4.2.2). Catalysed by phosphomannomutase / phosphoglucomutase: algC (RSUY_09080).
D-Glucose => D-Glucose 6-phosphate. ATP + D-Glucose <=> ADP + D-Glucose 6-phosphate (R00299, EC 2.7.1.2). Catalysed by glucokinase: glk (RSUY_45390).
D-Glucose 6-phosphate <=> D-Fructose 6-phosphate (R00771, EC 5.3.1.9). Catalysed by glucose-6-phosphate isomerase: pgi (RSUY_20360).
UDP-glucose + D-Glucose 6-phosphate => alpha,alpha'-Trehalose 6-phosphate. UDP-glucose + alpha-D-Glucose 6-phosphate <=> UDP + alpha,alpha'-Trehalose 6-phosphate (R02737, EC 2.4.1.15). Catalysed by trehalose 6-phosphate synthase: ripTPS (RSUY_39290), otsA_2 (RSUY_43160).
alpha,alpha'-Trehalose 6-phosphate => alpha,alpha-Trehalose. alpha,alpha'-Trehalose 6-phosphate + H2O <=> alpha,alpha-Trehalose + Orthophosphate (R02778, EC 3.1.3.12). Catalysed by trehalose 6-phosphate phosphatase: otsB (RSUY_43150).
alpha-Maltose 1-phosphate => Amylose. alpha-Maltose 1-phosphate + Amylose(n) <=> Orthophosphate + Amylose(n+2) (R09994, EC 2.4.99.16). Catalysed by starch synthase (maltosyl-transferring): glgE1 (RSUY_35760).
Cellulose => Cellobiose. Cellulose + H2O <=> Cellulose + Cellobiose (R02886, EC 3.2.1.91). Catalysed by cellulose 1,4-beta-cellobiosidase: cbhA (RSUY_47070).
Cellulose => Cellodextrin. Cellulose + H2O <=> Cellulose + Cellodextrin (R11307, EC 3.2.1.4). Catalysed by endoglucanase: egl_1 (RSUY_02880), egl_2 (RSUY_33350).
Cellodextrin <=> Cellobiose (R11308, EC 3.2.1.4, 3.2.1.91). Catalysed by endoglucanase: egl_1, egl_2; cellulose 1,4-beta-cellobiosidase: cbhA.
Starch <=> Dextrin + Maltose (R02112, EC 3.2.1.1). Catalysed by maltose alpha-D-glucosyltransferase / alpha-amylase: treS (RSUY_35750).
Maltose <=> alpha,alpha-Trehalose (R01557, EC 5.4.99.16). Catalysed by maltose alpha-D-glucosyltransferase / alpha-amylase: treS.
Maltose => D-Glucose + Amylose. Amylose + n D-Glucose <=> n Maltose (R05196, EC 2.4.1.25). Catalysed by 4-alpha-glucanotransferase: malQ.
Maltodextrin => Maltose. Maltodextrin + H2O <=> Maltose (R11262, EC 3.2.1.1). Catalysed by maltose alpha-D-glucosyltransferase / alpha-amylase: treS.
Sucrose => D-Glucose + D-Fructose. Sucrose + H2O <=> D-Fructose + D-Glucose (R00801, EC 3.2.1.26). Catalysed by beta-fructofuranosidase: scrB (RSUY_42670).
D-Fructose => D-Fructose 6-phosphate. ATP + D-Fructose <=> ADP + D-Fructose 6-phosphate (R00760, EC 2.7.1.4). Catalysed by fructokinase: kdgK_1 (RSUY_42630).
Sucrose => Sucrose 6-phosphate. Sucrose + Protein N(pi)-phospho-L-histidine <=> Sucrose 6-phosphate + Protein histidine (R00811, EC 2.7.1.211). Catalysed by sucrose PTS system EIIBCA or EIIBC component: sacX (RSUY_42680).
Sucrose 6-phosphate => D-Fructose + D-Glucose 6-phosphate. Sucrose 6-phosphate + H2O <=> D-Fructose + D-Glucose 6-phosphate (R03921, EC 3.2.1.26). Catalysed by beta-fructofuranosidase: scrB.

The pathway described above: Starch and sucrose metabolism - Ralstonia solanacearum UY031
KEGG pathway rsy00500
Class: Metabolism > Carbohydrate metabolism
